A KEGG organism pathway
Organism: Paenibacillus borealis (Prokaryotes > Bacteria > Bacilli > Paenibacillus)
Genes are placed on KEGG's reference pathway by orthology. The organism may not use every step.

Reaction sequence 1
(1) beta-D-Glucose 6-phosphate => D-Glucono-1,5-lactone 6-phosphate. beta-D-Glucose 6-phosphate + NADP+ <=> D-Glucono-1,5-lactone 6-phosphate + NADPH + H+ (R02736, EC 1.1.1.363, 1.1.1.49). Catalysed by glucose-6-phosphate 1-dehydrogenase: PBOR_31055. Alternatively: beta-D-Glucose 6-phosphate + NAD+ <=> D-Glucono-1,5-lactone 6-phosphate + NADH + H+ (R10907, EC 1.1.1.363). Catalysed by glucose-6-phosphate 1-dehydrogenase: PBOR_31055.
(2) D-Glucono-1,5-lactone 6-phosphate => 6-Phospho-D-gluconate. D-Glucono-1,5-lactone 6-phosphate + H2O <=> 6-Phospho-D-gluconate (R02035, EC 3.1.1.31). Catalysed by 6-phosphogluconolactonase: PBOR_02270, PBOR_15945.
(3) 6-Phospho-D-gluconate => D-Ribulose 5-phosphate. 6-Phospho-D-gluconate + NADP+ <=> D-Ribulose 5-phosphate + CO2 + NADPH + H+ (R01528, EC 1.1.1.44). Catalysed by 6-phosphogluconate dehydrogenase: PBOR_15380, PBOR_20835. Alternatively: 6-Phospho-D-gluconate + NAD+ <=> D-Ribulose 5-phosphate + CO2 + NADH + H+ (R10221, EC 1.1.1.343). Catalysed by 6-phosphogluconate dehydrogenase: PBOR_15380, PBOR_20835.
(4) D-Ribulose 5-phosphate <=> D-Xylulose 5-phosphate (R01529, EC 5.1.3.1). Catalysed by ribulose-phosphate 3-epimerase: PBOR_15705.
(5) From the product of step 3: D-Ribulose 5-phosphate <=> D-Ribose 5-phosphate. D-Ribose 5-phosphate <=> D-Ribulose 5-phosphate (R01056, EC 5.3.1.6). Catalysed by ribose 5-phosphate isomerase A: PBOR_16010; ribose 5-phosphate isomerase B: PBOR_05890.
(6) D-Ribose 5-phosphate + D-Xylulose 5-phosphate <=> Sedoheptulose 7-phosphate + D-Glyceraldehyde 3-phosphate. Sedoheptulose 7-phosphate + D-Glyceraldehyde 3-phosphate <=> D-Ribose 5-phosphate + D-Xylulose 5-phosphate (R01641, EC 2.2.1.1). Catalysed by transketolase: PBOR_05895, PBOR_07190.
(7) Sedoheptulose 7-phosphate + D-Glyceraldehyde 3-phosphate <=> D-Erythrose 4-phosphate + D-Fructose 6-phosphate (R08575, EC 2.2.1.2). Catalysed by transaldolase: PBOR_15990.
(8) D-Erythrose 4-phosphate + D-Xylulose 5-phosphate <=> D-Fructose 6-phosphate + D-Glyceraldehyde 3-phosphate. D-Fructose 6-phosphate + D-Glyceraldehyde 3-phosphate <=> D-Erythrose 4-phosphate + D-Xylulose 5-phosphate (R01067, EC 2.2.1.1). Catalysed by transketolase: PBOR_05895, PBOR_07190.
(9) D-Fructose 6-phosphate <=> alpha-D-Glucose 6-phosphate. alpha-D-Glucose 6-phosphate <=> D-Fructose 6-phosphate (R13199, EC 5.3.1.9). Catalysed by glucose-6-phosphate isomerase: PBOR_07205.
(10) alpha-D-Glucose 6-phosphate <=> beta-D-Glucose 6-phosphate (R02739, EC 5.3.1.9). Catalysed by glucose-6-phosphate isomerase: PBOR_07205.

Reaction sequence 2
(1) alpha-D-Glucose => alpha-D-Glucose 6-phosphate. ATP + alpha-D-Glucose <=> ADP + alpha-D-Glucose 6-phosphate (R01786, EC 2.7.1.2). Catalysed by glucokinase: PBOR_00830, PBOR_06335, PBOR_17065.
(2) alpha-D-Glucose 6-phosphate <=> D-Fructose 6-phosphate. Reaction R13199 (PBOR_07205), as in step 9 of reaction sequence 1.
(3) D-Fructose 6-phosphate => D-Fructose 1,6-bisphosphate. ATP + D-Fructose 6-phosphate <=> ADP + D-Fructose 1,6-bisphosphate (R00756, EC 2.7.1.11). Catalysed by 6-phosphofructokinase 1: PBOR_13005; 6-phosphofructokinase 2: PBOR_10570.
(4) D-Fructose 1,6-bisphosphate <=> Glycerone phosphate + D-Glyceraldehyde 3-phosphate (R01068, EC 4.1.2.13). Catalysed by fructose-bisphosphate aldolase, class I: PBOR_12030; fructose-bisphosphate aldolase, class II: PBOR_00590.
(5) Glycerone phosphate <=> D-Glyceraldehyde 3-phosphate. D-Glyceraldehyde 3-phosphate <=> Glycerone phosphate (R01015, EC 5.3.1.1). Catalysed by triosephosphate isomerase (TIM): tpiA (PBOR_00900).
(6) D-Glyceraldehyde 3-phosphate <=> 3-Phospho-D-glyceroyl phosphate. D-Glyceraldehyde 3-phosphate + Orthophosphate + NAD+ <=> 3-Phospho-D-glyceroyl phosphate + NADH + H+ (R01061, EC 1.2.1.12). Catalysed by glyceraldehyde 3-phosphate dehydrogenase (phosphorylating): PBOR_00890.
(7) 3-Phospho-D-glyceroyl phosphate <=> 3-Phospho-D-glycerate. ATP + 3-Phospho-D-glycerate <=> ADP + 3-Phospho-D-glyceroyl phosphate (R01512, EC 2.7.2.3). Catalysed by phosphoglycerate kinase: pgk (PBOR_00895).
(8) 3-Phospho-D-glycerate <=> 2-Phospho-D-glycerate. 2-Phospho-D-glycerate <=> 3-Phospho-D-glycerate (R01518, EC 5.4.2.11, 5.4.2.12). Catalysed by 2,3-bisphosphoglycerate-dependent phosphoglycerate mutase: PBOR_04180, PBOR_06440, gpmA (PBOR_29770); 2,3-bisphosphoglycerate-independent phosphoglycerate mutase: PBOR_00905; 2,3-bisphosphoglycerate-dependent phosphoglycerate mutase: PBOR_06230, PBOR_14175, PBOR_21000.
(9) 2-Phospho-D-glycerate <=> Phosphoenolpyruvate. 2-Phospho-D-glycerate <=> Phosphoenolpyruvate + H2O (R00658, EC 4.2.1.11). Catalysed by enolase 1/2/3: eno (PBOR_00910).
(10) Phosphoenolpyruvate => Pyruvate. ATP + Pyruvate <=> ADP + Phosphoenolpyruvate (R00200, EC 2.7.1.40). Catalysed by pyruvate kinase: PBOR_08435, PBOR_11625, PBOR_35785.

Reaction sequence 3
(1) Acetyl-CoA + Oxaloacetate <=> Citrate. Citrate + CoA <=> Acetyl-CoA + H2O + Oxaloacetate (R00351, EC 2.3.3.1, 2.3.3.5). Catalysed by citrate synthase: PBOR_16330; 2-methylcitrate synthase: PBOR_11655.
(2) Citrate => Isocitrate. Citrate <=> cis-Aconitate + H2O (R01325, EC 4.2.1.3). Catalysed by aconitate hydratase A / 2-methylisocitrate dehydratase: PBOR_03205. Then: Isocitrate <=> cis-Aconitate + H2O (R01900, EC 4.2.1.3). Catalysed by aconitate hydratase A / 2-methylisocitrate dehydratase: PBOR_03205. Alternatively: Citrate <=> Isocitrate (R01324, EC 4.2.1.3). Catalysed by aconitate hydratase A / 2-methylisocitrate dehydratase: PBOR_03205.
(3) Isocitrate => 2-Oxoglutarate. Isocitrate + NADP+ <=> Oxalosuccinate + NADPH + H+ (R01899, EC 1.1.1.42). Catalysed by isocitrate dehydrogenase: PBOR_11660. Then: Oxalosuccinate <=> 2-Oxoglutarate + CO2 (R00268, EC 1.1.1.42). Catalysed by isocitrate dehydrogenase: PBOR_11660. Alternatively: Isocitrate + NADP+ <=> 2-Oxoglutarate + CO2 + NADPH + H+ (R00267, EC 1.1.1.42). Catalysed by isocitrate dehydrogenase: PBOR_11660.
(4) 2-Oxoglutarate + Enzyme N6-(lipoyl)lysine => [Dihydrolipoyllysine-residue succinyltransferase] S-succinyldihydrolipoyllysine. 2-Oxoglutarate + Thiamin diphosphate <=> 3-Carboxy-1-hydroxypropyl-ThPP + CO2 (R00621, EC 1.2.4.2). Catalysed by 2-oxoglutarate dehydrogenase E1 component: PBOR_02020. Then: 3-Carboxy-1-hydroxypropyl-ThPP + Enzyme N6-(lipoyl)lysine <=> [Dihydrolipoyllysine-residue succinyltransferase] S-succinyldihydrolipoyllysine + Thiamin diphosphate (R03316, EC 1.2.4.2). Catalysed by 2-oxoglutarate dehydrogenase E1 component: PBOR_02020. Alternatively: 2-Oxoglutarate + Enzyme N6-(lipoyl)lysine <=> [Dihydrolipoyllysine-residue succinyltransferase] S-succinyldihydrolipoyllysine + CO2 (R01700, EC 1.2.4.2). Catalysed by 2-oxoglutarate dehydrogenase E1 component: PBOR_02020.
(5) [Dihydrolipoyllysine-residue succinyltransferase] S-succinyldihydrolipoyllysine => Succinyl-CoA + Enzyme N6-(dihydrolipoyl)lysine. Succinyl-CoA + Enzyme N6-(dihydrolipoyl)lysine <=> CoA + [Dihydrolipoyllysine-residue succinyltransferase] S-succinyldihydrolipoyllysine (R02570, EC 2.3.1.61). Catalysed by 2-oxoglutarate dehydrogenase E2 component (dihydrolipoamide succinyltransferase): PBOR_02015.
(6) Enzyme N6-(dihydrolipoyl)lysine => Enzyme N6-(lipoyl)lysine. Enzyme N6-(dihydrolipoyl)lysine + NAD+ <=> Enzyme N6-(lipoyl)lysine + NADH + H+ (R07618, EC 1.8.1.4). Catalysed by dihydrolipoyl dehydrogenase: PBOR_20200, PBOR_24405.
(7) Succinyl-CoA <=> Succinate. ATP + Succinate + CoA <=> ADP + Orthophosphate + Succinyl-CoA (R00405, EC 6.2.1.5). Catalysed by succinyl-CoA synthetase alpha subunit: PBOR_21545; succinyl-CoA synthetase beta subunit: sucC (PBOR_21550).
(8) Succinate <=> Fumarate. Quinone + Succinate <=> Hydroquinone + Fumarate (R02164, EC 1.3.5.1). Catalysed by succinate dehydrogenase flavoprotein subunit: sdhA (PBOR_29920); succinate dehydrogenase iron-sulfur subunit: sdhB (PBOR_29915); succinate dehydrogenase cytochrome b subunit: PBOR_29925.
(9) Fumarate <=> (S)-Malate. (S)-Malate <=> Fumarate + H2O (R01082, EC 4.2.1.2). Catalysed by fumarate hydratase, class I: PBOR_11725.
(10) (S)-Malate => Oxaloacetate. (S)-Malate + NAD+ <=> Oxaloacetate + NADH + H+ (R00342, EC 1.1.1.37). Catalysed by malate dehydrogenase: PBOR_11665. Alternatively: (S)-Malate + Quinone <=> Oxaloacetate + Hydroquinone (R00361, EC 1.1.5.4). Catalysed by malate dehydrogenase (quinone): PBOR_35720.

Reaction sequence 4
(1) D-Ribulose 5-phosphate + Formaldehyde <=> D-arabino-Hex-3-ulose 6-phosphate (R05338, EC 4.1.2.43). Catalysed by 3-hexulose-6-phosphate synthase: PBOR_34755.
(2) D-arabino-Hex-3-ulose 6-phosphate <=> D-Fructose 6-phosphate (R05339, EC 5.3.1.27). Catalysed by 6-phospho-3-hexuloisomerase: PBOR_34750.
(3) D-Fructose 6-phosphate => D-Fructose 1,6-bisphosphate. Reaction R00756 (PBOR_13005, PBOR_10570), as in step 3 of reaction sequence 2.
(4) D-Fructose 1,6-bisphosphate <=> D-Glyceraldehyde 3-phosphate. Reaction R01068 (PBOR_12030, PBOR_00590), as in step 4 of reaction sequence 2.

Reaction sequence 5
(1) Glycine + Lipoylprotein <=> [Protein]-S8-aminomethyldihydrolipoyllysine + CO2 (R03425, EC 1.4.4.2). Catalysed by glycine cleavage system P protein (glycine dehydrogenase) subunit 1: PBOR_33250; glycine cleavage system P protein (glycine dehydrogenase) subunit 2: PBOR_33255.
(2) [Protein]-S8-aminomethyldihydrolipoyllysine + Tetrahydrofolate <=> Dihydrolipoylprotein + 5,10-Methylenetetrahydrofolate + Ammonia (R04125, EC 2.1.2.10). Catalysed by glycine cleavage system T protein (aminomethyltransferase): PBOR_33245.
(3) Dihydrolipoylprotein => Lipoylprotein. Dihydrolipoylprotein + NAD+ <=> Lipoylprotein + NADH + H+ (R03815, EC 1.8.1.4). Catalysed by dihydrolipoyl dehydrogenase: PBOR_20200, PBOR_24405.
(4) From the substrate of step 2: Glycine + Tetrahydrofolate => Ammonia + 5,10-Methylenetetrahydrofolate. Glycine + Tetrahydrofolate + NAD+ <=> 5,10-Methylenetetrahydrofolate + Ammonia + CO2 + NADH + H+ (R01221, EC 1.4.1.27). Catalysed by glycine cleavage system P protein (glycine dehydrogenase) subunit 1: PBOR_33250; glycine cleavage system P protein (glycine dehydrogenase) subunit 2: PBOR_33255; dihydrolipoyl dehydrogenase: PBOR_20200, PBOR_24405; glycine cleavage system T protein (aminomethyltransferase): PBOR_33245; glycine cleavage system H protein: PBOR_33240.

Reaction sequence 6
(1) 3-Phospho-D-glycerate => 3-Phosphonooxypyruvate. 3-Phospho-D-glycerate + NAD+ <=> 3-Phosphonooxypyruvate + NADH + H+ (R01513, EC 1.1.1.95). Catalysed by D-3-phosphoglycerate dehydrogenase / 2-oxoglutarate reductase: PBOR_23470.
(2) 3-Phosphonooxypyruvate => O-Phospho-L-serine. O-Phospho-L-serine + 2-Oxoglutarate <=> 3-Phosphonooxypyruvate + L-Glutamate (R04173, EC 2.6.1.52). Catalysed by phosphoserine aminotransferase: PBOR_10705.
(3) O-Phospho-L-serine => L-Serine. O-Phospho-L-serine + H2O <=> L-Serine + Orthophosphate (R00582, EC 3.1.3.3). Catalysed by phosphoserine phosphatase: PBOR_20315.

Reaction sequence 7
(1) L-Serine => O-Acetyl-L-serine. L-Serine + Acetyl-CoA <=> O-Acetyl-L-serine + CoA (R00586, EC 2.3.1.30). Catalysed by serine O-acetyltransferase: PBOR_32965.
(2) O-Acetyl-L-serine + Hydrogen sulfide => L-Cysteine. O-Acetyl-L-serine + Hydrogen sulfide <=> L-Cysteine + Acetate (R00897, EC 2.5.1.47). Catalysed by cysteine synthase: PBOR_00335, PBOR_14845.

Reaction sequence 8
(1) Acetyl-CoA <=> Acetyl phosphate. Acetyl-CoA + Orthophosphate <=> CoA + Acetyl phosphate (R00230, EC 2.3.1.8). Catalysed by putative phosphotransacetylase: PBOR_21060.
(2) Acetyl phosphate <=> Acetate. ATP + Acetate <=> ADP + Acetyl phosphate (R00315, EC 2.7.2.1). Catalysed by acetate kinase: PBOR_23075.

Reaction sequence 9 (genes listed for only part of it)
(1) CO2 + D-Ribulose 1,5-bisphosphate => 3-Phospho-D-glycerate. Reaction R00024. No gene is listed for this step.
(2) 3-Phospho-D-glycerate <=> 3-Phospho-D-glyceroyl phosphate. Reaction R01512 (pgk), as in step 7 of reaction sequence 2.
(3) 3-Phospho-D-glyceroyl phosphate <=> D-Glyceraldehyde 3-phosphate. Reaction R01061 (PBOR_00890), as in step 6 of reaction sequence 2.
(4) D-Glyceraldehyde 3-phosphate <=> Glycerone phosphate. Reaction R01015 (tpiA), as in step 5 of reaction sequence 2.
(5) D-Glyceraldehyde 3-phosphate + Glycerone phosphate <=> D-Fructose 1,6-bisphosphate. Reaction R01068 (PBOR_12030, PBOR_00590), as in step 4 of reaction sequence 2.
(6) D-Fructose 1,6-bisphosphate => D-Fructose 6-phosphate. D-Fructose 1,6-bisphosphate + H2O <=> D-Fructose 6-phosphate + Orthophosphate (R00762, EC 3.1.3.11). Catalysed by fructose-1,6-bisphosphatase II: glpX (PBOR_06120).
(7) D-Fructose 6-phosphate + D-Glyceraldehyde 3-phosphate <=> D-Erythrose 4-phosphate + D-Xylulose 5-phosphate. Reaction R01067 (PBOR_05895, PBOR_07190), as in step 8 of reaction sequence 1.
(8) D-Erythrose 4-phosphate + Glycerone phosphate => Sedoheptulose 1,7-bisphosphate. Sedoheptulose 1,7-bisphosphate <=> Glycerone phosphate + D-Erythrose 4-phosphate (R01829, EC 4.1.2.13). Catalysed by fructose-bisphosphate aldolase, class I: PBOR_12030; fructose-bisphosphate aldolase, class II: PBOR_00590.
(9) From the product of step 7: D-Erythrose 4-phosphate + D-Fructose 6-phosphate <=> Sedoheptulose 7-phosphate + D-Glyceraldehyde 3-phosphate. Reaction R08575 (PBOR_15990), as in step 7 of reaction sequence 1.
(10) From the product of step 8: Sedoheptulose 1,7-bisphosphate => Sedoheptulose 7-phosphate. Reaction R01845. No gene is listed for this step.
(11) Sedoheptulose 7-phosphate + D-Glyceraldehyde 3-phosphate <=> D-Ribose 5-phosphate + D-Xylulose 5-phosphate. Reaction R01641 (PBOR_05895, PBOR_07190), as in step 6 of reaction sequence 1.
(12) D-Ribose 5-phosphate <=> D-Ribulose 5-phosphate. Reaction R01056 (PBOR_16010, PBOR_05890), as in step 5 of reaction sequence 1.
(13) From the product of step 11: D-Xylulose 5-phosphate <=> D-Ribulose 5-phosphate. Reaction R01529 (PBOR_15705), as in step 4 of reaction sequence 1.
(14) D-Ribulose 5-phosphate => D-Ribulose 1,5-bisphosphate. Reaction R01523. No gene is listed for this step.

Reaction sequence 10 (genes listed for only part of it)
(1) Acetyl-CoA <=> Pyruvate. 2 Reduced ferredoxin + Acetyl-CoA + CO2 + 2 H+ <=> 2 Oxidized ferredoxin + Pyruvate + CoA (R01196, EC 1.2.7.1). Catalysed by pyruvate ferredoxin oxidoreductase alpha subunit: PBOR_20715; pyruvate ferredoxin oxidoreductase gamma subunit: PBOR_20720.
(2) Pyruvate => Phosphoenolpyruvate. ATP + Pyruvate + Orthophosphate <=> AMP + Phosphoenolpyruvate + Diphosphate (R00206, EC 2.7.9.1). Catalysed by pyruvate, orthophosphate dikinase: PBOR_26235.
(3) Phosphoenolpyruvate => Oxaloacetate. Orthophosphate + Oxaloacetate <=> H2O + Phosphoenolpyruvate + CO2 (R00345, EC 4.1.1.31). Catalysed by phosphoenolpyruvate carboxylase: PBOR_32285.
(4) Oxaloacetate <=> (S)-Malate. Reaction R00342 (PBOR_11665), as in step 10 of reaction sequence 3.
(5) (S)-Malate <=> Fumarate. Reaction R01082 (PBOR_11725), as in step 9 of reaction sequence 3.
(6) Fumarate <=> Succinate. Reaction R02164 (sdhA, sdhB, PBOR_29925), as in step 8 of reaction sequence 3.
(7) Succinate <=> Succinyl-CoA. Reaction R00405 (PBOR_21545, sucC), as in step 7 of reaction sequence 3.
(8) Succinyl-CoA <=> 2-Oxoglutarate. Reaction R01197. No gene is listed for this step.
(9) 2-Oxoglutarate <=> Isocitrate. Reaction R00267 (PBOR_11660), as in step 3 of reaction sequence 3.
(10) Isocitrate => cis-Aconitate. Reaction R01900 (PBOR_03205), as in step 2 of reaction sequence 3.
(11) cis-Aconitate => Citrate. Reaction R01325 (PBOR_03205), as in step 2 of reaction sequence 3.
(12) Citrate => (3S)-Citryl-CoA. Reaction R01322. No gene is listed for this step.
(13) (3S)-Citryl-CoA => Oxaloacetate + Acetyl-CoA. Reaction R00354. No gene is listed for this step.

Reaction sequence 11 (genes listed for only part of it)
(1) D-Gluconic acid => 2-Dehydro-3-deoxy-D-gluconate. Reaction R01538. No gene is listed for this step.
(2) 2-Dehydro-3-deoxy-D-gluconate => 2-Dehydro-3-deoxy-6-phospho-D-gluconate. ATP + 2-Dehydro-3-deoxy-D-gluconate <=> ADP + 2-Dehydro-3-deoxy-6-phospho-D-gluconate (R01541, EC 2.7.1.45). Catalysed by 2-dehydro-3-deoxygluconokinase: PBOR_27750.
(3) 2-Dehydro-3-deoxy-6-phospho-D-gluconate <=> D-Glyceraldehyde 3-phosphate + Pyruvate (R05605, EC 4.1.2.14). Catalysed by 2-dehydro-3-deoxyphosphogluconate aldolase / (4S)-4-hydroxy-2-oxoglutarate aldolase: PBOR_27745.
(4) D-Glyceraldehyde 3-phosphate <=> 3-Phospho-D-glyceroyl phosphate. Reaction R01061 (PBOR_00890), as in step 6 of reaction sequence 2.
(5) 3-Phospho-D-glyceroyl phosphate <=> 3-Phospho-D-glycerate. Reaction R01512 (pgk), as in step 7 of reaction sequence 2.

Further reactions
Acetyl-CoA => Malonyl-CoA. ATP + Acetyl-CoA + HCO3- <=> ADP + Orthophosphate + Malonyl-CoA (R00742, EC 6.4.1.2). Catalysed by acetyl-CoA carboxylase, biotin carboxylase subunit: PBOR_24570; acetyl-CoA carboxylase carboxyl transferase subunit alpha: PBOR_11620; acetyl-CoA carboxylase carboxyl transferase subunit beta: PBOR_11615; acetyl-CoA carboxylase biotin carboxyl carrier protein: PBOR_24575.
Acetoacetyl-CoA <=> Acetyl-CoA. 2 Acetyl-CoA <=> CoA + Acetoacetyl-CoA (R00238, EC 2.3.1.9). Catalysed by acetyl-CoA C-acetyltransferase: PBOR_22070, PBOR_25200.
(R)-3-Hydroxybutanoyl-CoA <=> Crotonoyl-CoA. (R)-3-Hydroxybutanoyl-CoA <=> Crotonoyl-CoA + H2O (R03027, EC 4.2.1.55). Catalysed by 3-hydroxybutyryl-CoA dehydratase: PBOR_22060.
Hydrogen peroxide => Oxygen. 2 Hydrogen peroxide <=> Oxygen + 2 H2O (R00009, EC 1.11.1.6). Catalysed by catalase: PBOR_04580, PBOR_35230.
Glyoxylate + L-Glutamate => 2-Oxoglutarate + Glycine. Glycine + 2-Oxoglutarate <=> Glyoxylate + L-Glutamate (R00372, EC 2.6.1.44). Catalysed by alanine-glyoxylate transaminase / (R)-3-amino-2-methylpropionate-pyruvate transaminase: PBOR_02645.
Glyoxylate => Glycine. L-Alanine + Glyoxylate <=> Pyruvate + Glycine (R00369, EC 2.6.1.44). Catalysed by alanine-glyoxylate transaminase / (R)-3-amino-2-methylpropionate-pyruvate transaminase: PBOR_02645.
Glycine => L-Serine. 5,10-Methylenetetrahydrofolate + Glycine + H2O <=> Tetrahydrofolate + L-Serine (R00945, EC 2.1.2.1). Catalysed by glycine hydroxymethyltransferase: PBOR_14695, PBOR_33800.
(S)-Malate <=> Pyruvate. (S)-Malate + NAD+ <=> Pyruvate + CO2 + NADH + H+ (R00214, EC 1.1.1.38). Catalysed by malate dehydrogenase (oxaloacetate-decarboxylating): PBOR_14710, PBOR_26240.
Acetate => Acetyl-CoA. ATP + Acetate + CoA <=> AMP + Diphosphate + Acetyl-CoA (R00235, EC 6.2.1.1). Catalysed by acetyl-CoA synthetase: PBOR_04460, PBOR_15470.
Formate + Tetrahydrofolate => 10-Formyltetrahydrofolate. Tetrahydrofolate + Formate + ATP <=> ADP + Orthophosphate + 10-Formyltetrahydrofolate (R00943, EC 6.3.4.3). Catalysed by formate--tetrahydrofolate ligase: PBOR_34040.
10-Formyltetrahydrofolate => 5,10-Methenyltetrahydrofolate. 5,10-Methenyltetrahydrofolate + H2O <=> 10-Formyltetrahydrofolate + H+ (R01655, EC 3.5.4.9). Catalysed by methylenetetrahydrofolate dehydrogenase (NADP+) / methenyltetrahydrofolate cyclohydrolase: PBOR_24545.
5,10-Methenyltetrahydrofolate => 5,10-Methylenetetrahydrofolate. 5,10-Methylenetetrahydrofolate + NADP+ <=> 5,10-Methenyltetrahydrofolate + NADPH (R01220, EC 1.5.1.5). Catalysed by methylenetetrahydrofolate dehydrogenase (NADP+) / methenyltetrahydrofolate cyclohydrolase: PBOR_24545.
3-Oxopropanoate => Acetyl-CoA. 3-Oxopropanoate + CoA + NAD+ <=> Acetyl-CoA + CO2 + NADH + H+ (R00705, EC 1.2.1.18, 1.2.1.27). Catalysed by malonate-semialdehyde dehydrogenase (acetylating) / methylmalonate-semialdehyde dehydrogenase: PBOR_34370.
3-Oxopropanoate => Acetyl-CoA. 3-Oxopropanoate + CoA + NADP+ <=> Acetyl-CoA + CO2 + NADPH + H+ (R00706, EC 1.2.1.18). Catalysed by malonate-semialdehyde dehydrogenase (acetylating) / methylmalonate-semialdehyde dehydrogenase: PBOR_34370.
D-Ribose 5-phosphate <=> 5-Phospho-alpha-D-ribose 1-diphosphate. ATP + D-Ribose 5-phosphate <=> AMP + 5-Phospho-alpha-D-ribose 1-diphosphate (R01049, EC 2.7.6.1). Catalysed by ribose-phosphate pyrophosphokinase: PBOR_00195, PBOR_00800.
(Z)-But-2-ene-1,2,3-tricarboxylate <=> (2S,3R)-3-Hydroxybutane-1,2,3-tricarboxylate. (2S,3R)-3-Hydroxybutane-1,2,3-tricarboxylate <=> (Z)-But-2-ene-1,2,3-tricarboxylate + H2O (R04425, EC 4.2.1.99). Catalysed by aconitate hydratase A / 2-methylisocitrate dehydratase: PBOR_03205.
Pyruvate => Acetyl-CoA. Pyruvate + CoA + NAD+ <=> Acetyl-CoA + CO2 + NADH + H+ (R00209, EC 1.2.1.104). Catalysed by pyruvate dehydrogenase E1 component subunit alpha: PBOR_20215; pyruvate dehydrogenase E1 component subunit beta: PBOR_20210; dihydrolipoyl dehydrogenase: PBOR_20200, PBOR_24405; pyruvate dehydrogenase E2 component (dihydrolipoyllysine-residue acetyltransferase): PBOR_20205.
Crotonoyl-CoA => Butanoyl-CoA. Butanoyl-CoA + NAD+ <=> Crotonoyl-CoA + NADH + H+ (R01171, EC 1.3.1.44). Catalysed by enoyl-[acyl-carrier protein] reductase / trans-2-enoyl-CoA reductase (NAD+): PBOR_16285, PBOR_28265.
(S)-3-Hydroxybutanoyl-CoA <=> Acetoacetyl-CoA. (S)-3-Hydroxybutanoyl-CoA + NADP+ <=> Acetoacetyl-CoA + NADPH + H+ (R01976, EC 1.1.1.157). Catalysed by 3-hydroxybutyryl-CoA dehydrogenase: PBOR_23080.
2-Oxoglutarate => Succinyl-CoA. 2-Oxoglutarate + CoA + NAD+ <=> Succinyl-CoA + CO2 + NADH + H+ (R08549, EC 1.2.1.105). Catalysed by 2-oxoglutarate dehydrogenase E1 component: PBOR_02020; dihydrolipoyl dehydrogenase: PBOR_20200, PBOR_24405; 2-oxoglutarate dehydrogenase E2 component (dihydrolipoamide succinyltransferase): PBOR_02015.
alpha-D-Glucose 6-phosphate <=> beta-D-Fructose 6-phosphate (R02740, EC 5.3.1.9). Catalysed by glucose-6-phosphate isomerase: PBOR_07205.
L-Serine => Ammonia + Pyruvate. L-Serine <=> Pyruvate + Ammonia (R00220, EC 4.3.1.17, 4.3.1.19). Catalysed by L-serine dehydratase: PBOR_02335, PBOR_02340; threonine dehydratase: PBOR_03530.
D-Gluconic acid => 6-Phospho-D-gluconate. ATP + D-Gluconic acid <=> ADP + 6-Phospho-D-gluconate (R01737, EC 2.7.1.12). Catalysed by gluconokinase: PBOR_00750.
Formaldehyde => Formate. S-(Hydroxymethyl)glutathione + NAD+ <=> S-Formylglutathione + NADH + H+ (R06983, EC 1.1.1.284). Catalysed by S-(hydroxymethyl)glutathione dehydrogenase / alcohol dehydrogenase: PBOR_19740.

Name of this pathway: Carbon metabolism - Paenibacillus borealis
KEGG pathway pbd01200
Class: Pathway map

Carbon metabolism is the most basic aspect of life. This map presents an overall view of central carbon metabolism, where the number of carbons is shown for each compound denoted by a circle, excluding a cofactor (CoA, CoM, THF, or THMPT) that is replaced by an asterisk. The map contains carbon utilization pathways of glycolysis (map00010), pentose phosphate pathway (map00030), and citrate cycle (map00020), and six known carbon fixation pathways (map00710 and map00720) as well as some pathways of methane metabolism (map00680). The six carbon fixation pathways are: (1) reductive pentose phosphate cycle (Calvin cycle) in plants and cyanobacteria that perform oxygenic photosynthesis, (2) reductive citrate cycle in photosynthetic green sulfur bacteria and some chemolithoautotrophs, (3) 3-hydroxypropionate bi-cycle in photosynthetic green nonsulfur bacteria, two variants of 4-hydroxybutyrate pathways in Crenarchaeota called (4) hydroxypropionate-hydroxybutyrate cycle and (5) dicarboxylate-hydroxybutyrate cycle, and (6) reductive acetyl-CoA pathway in methanogenic bacteria.

Modules complete in this genome
Serine biosynthesis, glycerate-3P => serine (M00020)
Cysteine biosynthesis, serine => cysteine (M00021)
Formaldehyde assimilation, ribulose monophosphate pathway (M00345)
Citrate cycle, first carbon oxidation, oxaloacetate => 2-oxoglutarate (M00010)
Citrate cycle, second carbon oxidation, 2-oxoglutarate => oxaloacetate (M00011)
Glycolysis, core module involving three-carbon compounds (M00002)
Pentose phosphate pathway (Pentose phosphate cycle) (M00004)
PRPP biosynthesis, ribose-5P => PRPP (M00005)
Pentose phosphate pathway, oxidative phase, glucose-6P => ribulose-5P (M00006)
Glycolysis (Embden-Meyerhof pathway), glucose => pyruvate (M00001)
Pentose phosphate pathway, non-oxidative phase, fructose-6P => ribose-5P (M00007)
Citrate cycle (TCA cycle, Krebs cycle) (M00009)
Glycine cleavage system (M00621)
Phosphate acetyltransferase-acetate kinase pathway, acetyl-CoA => acetate (M00579)
Pentose phosphate pathway, archaea, fructose-6P => ribose-5P (M00580)
CAM (Crassulacean acid metabolism), dark (M00168)
Pyruvate oxidation, pyruvate => acetyl-CoA (M00307)
